AGORA2 Enterococcus faecalis ATCC 35038: Pentose and glucuronate interconversions
Organism: Enterococcus faecalis ATCC 35038
15 reactions and 18 genes.

reaction | equation | compartment | EC | gene rule | PMID
arabinose-5-phosphate isomerase | D-ribulose 5-phosphate(2-) <=> D-Arabinose 5-phosphate | cytosol | 5.3.1.13 | WMK_RS05725 | -
D-Arabinonate hydro-lyase | D-Arabinonate <=> 2-Dehydro-3-deoxy-D-xylonate + Water | cytosol | - | WP_002361446.1 | -
L-arabinitol:NADP oxidoreductase | L-arabinitol + Nicotinamide adenine dinucleotide phosphate <=> L-arabinose + proton + Nicotinamide adenine dinucleotide phosphate - reduced | cytosol | 1.1.1.21 | WMK_RS08575 | -
L-arabinose isomerase | L-arabinose <=> L-Ribulose | cytosol | 5.3.1.4 | WMK_RS14925 or WP_002356580.1 | -
2-deoxy-D-gluconate 3-dehydrogenase | 2-Deoxy-D-gluconate + Nicotinamide adenine dinucleotide <=> 3-Dehydro-2-deoxy-D-gluconate + proton + Nicotinamide adenine dinucleotide - reduced | cytosol | - | WMK_RS05730 | -
GDP-L-galactose phosphorylase | hydrogenphosphate + GDP-L-galactose <=> D-galactopyranose 1-phosphate + GDP + proton | cytosol | - | WP_002398290.1 | -
D-Gluconate:NAD+ 5-oxidoreductase | D-gluconate + Nicotinamide adenine dinucleotide <=> 5-Dehydro-D-gluconate + proton + Nicotinamide adenine dinucleotide - reduced | cytosol | - | WP_002362994.1 | -
ATP:D-galacturonate 1-phosphotransferase | ATP + D-Galacturonate <=> ADP + D-Galacturonate 1-phosphate | cytosol | - | WP_002355702.1 | -
D-mannonate hydrolyase | D-Mannonate => 2-Dehydro-3-deoxy-D-gluconate + Water | cytosol | 4.2.1.8 | WP_002388613.1 or WMK_RS17100 | -
2-dehydro-3-deoxygluconokinase | 2-Dehydro-3-deoxy-D-gluconate + ATP => 2-Dehydro-3-deoxy-D-gluconate 6-phosphate + ADP + proton | cytosol | 2.7.1.178, 2.7.1.45 | WMK_RS05720 or WMK_RS15790 | -
2-deoxy-D-gluconate 3-dehydrogenase | 2-Dehydro-3-deoxy-D-gluconate + Nicotinamide adenine dinucleotide <=> 2,5-Diketo-3-deoxy-D-gluconate + proton + Nicotinamide adenine dinucleotide - reduced | cytosol | - | WMK_RS05730 | -
L-ribulose-5-phosphate 3-epimerase | L-Ribulose 5-phosphate <=> L-Xylulose 5-phosphate | cytosol | 5.1.3.22, 5.-.-.- | 1169290.3.1333_38.peg or 1169290.3.2658_38.peg | -
L-ribulose-phosphate 4-epimerase | L-Ribulose 5-phosphate <=> D-xylulose 5-phosphate(2-) | cytosol | 5.1.3.4 | WMK_RS08545 | -
UDP-glucose 4,6-hydro-lyase (UDP-4-dehydro-6-deoxy-D-glucose-forming) | UDPglucose <=> Water + UDP-4-dehydro-6-deoxy-D-glucose | cytosol | - | WP_002388613.1 or WMK_RS17100 | -
xylose isomerase | aldehydo-D-xylose <=> D-xylulose | cytosol | 5.3.1.5 | WP_002357685.1 or WMK_RS10175 | -